2702.168 (emmamglass/Gardnerella_Pangenome): Inositol phosphate metabolism
Organism: Gardnerella vaginalis
3 reactions and 1 gene.
The model file names no subsystems; reactions are grouped by the subsystem or pathway that their identifiers have in BiGG, VMH, KEGG or MetaCyc, so a group may be only a fragment of its pathway.
The model names genes by KEGG entries, such as gvg:HMPREF0421_20796. These are probably homologs, not this organism's own genes.

1. 1D-myo-Inositol 1-phosphate phosphohydrolase (rxn30897_c), EC 3.1.3.25
   Inositol 1-phosphate + H2O -> L-Inositol + Phosphate  (cytosol)
   Genes: gvg:HMPREF0421_20796

2. CDPdiacylglycerol:myo-inositol 3-phosphatidyltransferase (rxn06046_c), EC 2.7.8.11
   L-Inositol + CDP-diacylglycerol <-> 1-Phosphatidyl-myo-inositol + CMP + H+  (cytosol)

3. 1D-myo-Inositol 4-phosphate phosphohydrolase (rxn28169_c), EC 3.1.3.25
   Inositol 4-phosphate + H2O -> Phosphate + L-Inositol  (cytosol)
   Genes: gvg:HMPREF0421_20796